One subsystem of AGORA2 Streptococcus agalactiae FSL F2 338, a genome-scale metabolic model of Streptococcus agalactiae FSL F2 338, version 2.01: 473 reactions and 132 genes (part 2 of 3).

- Di-N-Desethylamiodarone Glucuronide Conjugate (DDEA_Glc) [extracellular space] => Di-N-Desethylamiodarone Glucuronide Conjugate (DDEA_Glc) [cytosol]. transport of D-Glucuronate Di-N-Desethylamiodarone Glucuronide Conjugate (DDEA_Glc), encoded by 1154803.3.681_58.peg.
- Di-N-Desethylamiodarone (DDEA) [cytosol] => Di-N-Desethylamiodarone (DDEA) [extracellular space]. beta-glucuronidase reaction product export Di-N-Desethylamiodarone (DDEA), no gene assigned.
- Desmethylastemozole Glucuronide [extracellular space] => Desmethylastemozole Glucuronide [cytosol]. transport of D-Glucuronate Desmethylastemozole Glucuronide, encoded by 1154803.3.681_58.peg.
- Desmethylastemizole [cytosol] => Desmethylastemizole [extracellular space]. beta-glucuronidase reaction product export Desmethylastemizole, no gene assigned.
- ATP [cytosol] + Gemcitabine [extracellular space] + Water [cytosol] => ADP [cytosol] + Gemcitabine [cytosol] + proton [cytosol] + hydrogenphosphate [cytosol]. Gemcitabine (2,2-difluorodeoxycytidine) Purine nucleoside ABC transporter, encoded by 1154803.3.567_25.peg or 1154803.3.568_24.peg or 1154803.3.569_23.peg or 1154803.3.570_22.peg or 1154803.3.576_23.peg.
- 2,2-Difluorodeoxyuridine [cytosol] => 2,2-Difluorodeoxyuridine [extracellular space]. 2,2-Difluorodeoxyuridine export, encoded by 1154803.3.567_25.peg or 1154803.3.568_24.peg or 1154803.3.569_23.peg or 1154803.3.570_22.peg or 1154803.3.576_23.peg.
- Digoxin 16-Glucuronide [extracellular space] => Digoxin 16-Glucuronide [cytosol]. transport of D-Glucuronate Digoxin 16-Glucuronide, encoded by 1154803.3.681_58.peg.
- Digoxin [cytosol] => Digoxin [extracellular space]. beta-glucuronidase reaction product export Digoxin, no gene assigned.
- Deleobuvir Glucuronide [extracellular space] => Deleobuvir Glucuronide [cytosol]. transport of D-Glucuronate Deleobuvir Glucuronide, encoded by 1154803.3.681_58.peg.
- Deleobuvir [cytosol] => Deleobuvir [extracellular space]. beta-glucuronidase reaction product export Deleobuvir, no gene assigned.
- 5-O-Desmethyl Donepezil [cytosol] => 5-O-Desmethyl Donepezil [extracellular space]. beta-glucuronidase reaction product export 5-O-Desmethyl Donepezil, no gene assigned.
- 6-O-Desmethyldonepezil [cytosol] => 6-O-Desmethyldonepezil [extracellular space]. beta-glucuronidase reaction product export 6-O-Desmethyldonepezil, no gene assigned.
- Donepezil Metabolite M11 [extracellular space] => Donepezil Metabolite M11 [cytosol]. transport of D-Glucuronate Donepezil Metabolite M11, encoded by 1154803.3.681_58.peg.
- Donepezil Metabolite M12 [extracellular space] => Donepezil Metabolite M12 [cytosol]. transport of D-Glucuronate Donepezil Metabolite M12, encoded by 1154803.3.681_58.peg.
- Donepezil Metabolite M13 [extracellular space] => Donepezil Metabolite M13 [cytosol]. transport of D-Glucuronate Donepezil Metabolite M13, encoded by 1154803.3.681_58.peg.
- Donepezil Metabolite M14 [extracellular space] => Donepezil Metabolite M14 [cytosol]. transport of D-Glucuronate Donepezil Metabolite M14, encoded by 1154803.3.681_58.peg.
- Donepezil Metabolite M9 [cytosol] => Donepezil Metabolite M9 [extracellular space]. beta-glucuronidase reaction product export Donepezil Metabolite M9, no gene assigned.
- Etravarine Dihydroxylated Glucuronide [extracellular space] => Etravarine Dihydroxylated Glucuronide [cytosol]. transport of D-Glucuronate Etravarine Dihydroxylated Glucuronide, encoded by 1154803.3.681_58.peg.
- Etravarine Dihydroxylated (M4, M5, M6) [cytosol] => Etravarine Dihydroxylated (M4, M5, M6) [extracellular space]. beta-glucuronidase reaction product export Etravarine Dihydroxylated (M4  M5  M6), no gene assigned.
- Dihydroxyvoriconazole Glucuronide [extracellular space] => Dihydroxyvoriconazole Glucuronide [cytosol]. transport of D-Glucuronate Dihydroxyvoriconazole Glucuronide, encoded by 1154803.3.681_58.peg.
- Dihydroxyvoriconazole [cytosol] => Dihydroxyvoriconazole [extracellular space]. beta-glucuronidase reaction product export Dihydroxyvoriconazole, no gene assigned.
- ATP [cytosol] + 2-deoxy-D-ribose [extracellular space] + Water [cytosol] => ADP [cytosol] + 2-deoxy-D-ribose [cytosol] + proton [cytosol] + hydrogenphosphate [cytosol]. Deoxyribose transport via ABC system, encoded by SAG0045_RS0101830 and SAG0045_RS0101845 and SAG0045_RS0101835 and SAG0045_RS0101840. MetaNetX MNXR53371.
- Dextrorphan O-Glucuronide [extracellular space] => Dextrorphan O-Glucuronide [cytosol]. transport of D-Glucuronate Dextrorphan O-Glucuronide, encoded by 1154803.3.681_58.peg.
- Dextrorphan [cytosol] => Dextrorphan [extracellular space]. beta-glucuronidase reaction product export Dextrorphan, no gene assigned.
- proton [extracellular space] + D-lactate [extracellular space] <=> proton [cytosol] + D-lactate [cytosol]. D-Lactate Transport via Proton Symport, no gene assigned. MetaNetX MNXR97838.
- Efavirenz Glucuronide [extracellular space] => Efavirenz Glucuronide [cytosol]. transport of D-Glucuronate Efavirenz Glucuronide, encoded by 1154803.3.681_58.peg.
- Efavirenz [cytosol] => Efavirenz [extracellular space]. beta-glucuronidase reaction product export Efavirenz, no gene assigned.
- Eltrombopag Glucuronide (M2) [extracellular space] => Eltrombopag Glucuronide (M2) [cytosol]. transport of D-Glucuronate Eltrombopag Glucuronide (M2), encoded by 1154803.3.681_58.peg.
- Eltrombopag M3 (Glucuronide Conjugate) [extracellular space] => Eltrombopag M3 (Glucuronide Conjugate) [cytosol]. transport of D-Glucuronate Eltrombopag M3 (Glucuronide Conjugate), encoded by 1154803.3.681_58.peg.
- Eltrombopag M4 (Glucuronide Conjugate) [extracellular space] => Eltrombopag M4 (Glucuronide Conjugate) [cytosol]. transport of D-Glucuronate Eltrombopag M4 (Glucuronide Conjugate), encoded by 1154803.3.681_58.peg.
- Eltrombopag [cytosol] => Eltrombopag [extracellular space]. beta-glucuronidase reaction product export Eltrombopag, no gene assigned.
- Estradiol c [cytosol] => Estradiol c [extracellular space]. beta-glucuronidase reaction product export estradiol, no gene assigned.
- 17beta-estradiol 3-glucosiduronic acid [extracellular space] => 17beta-estradiol 3-glucosiduronic acid [cytosol]. Transport of estradiol-17-glucuronide, encoded by 1154803.3.681_58.peg.
- Estriol c [cytosol] => Estriol c [extracellular space]. beta-glucuronidase reaction product export estriol, no gene assigned.
- Estrone cytosol [cytosol] => Estrone cytosol [extracellular space]. beta-glucuronidase reaction product export estrone, no gene assigned.
- estrone 3-glucosiduronic acid [extracellular space] => estrone 3-glucosiduronic acid [cytosol]. Transport of Estrone-3-glucuronide, encoded by 1154803.3.681_58.peg.
- Ethanol [extracellular space] + proton [extracellular space] <=> Ethanol [cytosol] + proton [cytosol]. ethanol reversible transport via proton symport, no gene assigned.
- Ezetimibe Glucuronide [extracellular space] => Ezetimibe Glucuronide [cytosol]. transport of D-Glucuronate Ezetimibe Glucuronide, encoded by 1154803.3.681_58.peg.
- Ezetimibe [cytosol] => Ezetimibe [extracellular space]. beta-glucuronidase reaction product export Ezetimibe, no gene assigned.
- ATP [cytosol] + Fe2+ [extracellular space] + Water [cytosol] => ADP [cytosol] + Fe2+ [cytosol] + proton [cytosol] + hydrogenphosphate [cytosol]. iron (II) transport via ABC system, no gene assigned. MetaNetX MNXR2211.
- ATP [cytosol] + Fe3+ [extracellular space] + Water [cytosol] => ADP [cytosol] + Fe3+ [cytosol] + proton [cytosol] + hydrogenphosphate [cytosol]. iron (III) transport via ABC system (EC 3.6.3.30), no gene assigned. MetaNetX MNXR2227.
- ATP [cytosol] + Ferrichrome [extracellular space] + Water [cytosol] => ADP [cytosol] + Ferrichrome [cytosol] + proton [cytosol] + hydrogenphosphate [cytosol]. Ferrichrome transport via ABC module, encoded by (unknown gene and SAG0045_RS0102385 and unknown genes and (SAG0045_RS0102375 or SAG0045_RS0105170) and unknown gene). MetaNetX MNXR2233.
- ATP [cytosol] + 2 Citrate [extracellular space] + Fe3+ [extracellular space] + Water [cytosol] => ADP [cytosol] + 2 Citrate [cytosol] + Fe3+ [cytosol] + proton [cytosol] + hydrogenphosphate [cytosol]. iron (III) dicitrate transport via ABC system, encoded by SAG0045_RS0102370. MetaNetX MNXR2236.
- ATP [cytosol] + Folate [cytosol] + Water [cytosol] => ADP [cytosol] + Folate [extracellular space] + proton [cytosol] + hydrogenphosphate [cytosol]. Folate Transport by ABCa11, encoded by 1154803.3.1543_26.peg.
- Formate [extracellular space] <=> Formate [cytosol]. formate transport via diffusion, no gene assigned.
- D-Fructose [extracellular space] + Phosphoenolpyruvate [cytosol] => D-Fructose 1-phosphate [cytosol] + Pyruvate [cytosol]. D-fructose transport via PEP:Pyr PTS, encoded by SAG0045_RS0101885 and unknown gene and SAG0045_RS0105425 and SAG0045_RS0105425 and SAG0045_RS0105425. MetaNetX MNXR82881.
- fluvstatin-glucuronide [extracellular space] => fluvstatin-glucuronide [cytosol]. transport of D-Glucuronate fluvstatin-glucuronide, encoded by 1154803.3.681_58.peg.
- des-isopropyl-dihydro-fluvastatin-tetranor-glucuronide [extracellular space] => des-isopropyl-dihydro-fluvastatin-tetranor-glucuronide [cytosol]. transport of D-Glucuronate des-isopropyl-dihydro-fluvastatin-tetranor-glucuronide, encoded by 1154803.3.681_58.peg.
- des-isopropyl-dihydro-fluvastatin-tetranor [cytosol] => des-isopropyl-dihydro-fluvastatin-tetranor [extracellular space]. beta-glucuronidase reaction product export des-isopropyl-dihydro-fluvastatin-tetranor, no gene assigned.
- fluvastatin [cytosol] => fluvastatin [extracellular space]. beta-glucuronidase reaction product export fluvastatin, no gene assigned.
- galactitol [extracellular space] + Phosphoenolpyruvate [cytosol] => Galactitol 1-phosphate [cytosol] + Pyruvate [cytosol]. Galactitol transport via PEP:Pyr PTS, encoded by SAG0045_RS0101885 and SAG0045_RS0105810 and unknown genes. MetaNetX MNXR2532.
- ATP [cytosol] + D-Galactose [extracellular space] + Water [cytosol] => ADP [cytosol] + D-Galactose [cytosol] + proton [cytosol] + hydrogenphosphate [cytosol]. D-galactose transport via ABC system (EC 3.6.3.17), no gene assigned. MetaNetX MNXR50923.
- D-Glucosamine [extracellular space] + Phosphoenolpyruvate [cytosol] => D-Glucosamine 6-phosphate [cytosol] + Pyruvate [cytosol]. D-glucosamine transport via PEP:Pyr PTS, encoded by SAG0045_RS0101885 and unknown gene. MetaNetX MNXR2545.
- ATP [cytosol] + gamma-butyrobetaine [extracellular space] + Water [cytosol] => ADP [cytosol] + gamma-butyrobetaine [cytosol] + proton [cytosol] + hydrogenphosphate [cytosol]. gbbtn[c] ABC transport, encoded by SAG0045_RS0105770 and SAG0045_RS0105770 and SAG0045_RS0105775. MetaNetX MNXR93926.
- glucuronide-conjugate of 3-methoxy-acetaminophen [extracellular space] => glucuronide-conjugate of 3-methoxy-acetaminophen [cytosol]. transport of D-Glucuronate glucuronide-conjugate of 3-methoxy-acetaminophen, encoded by 1154803.3.681_58.peg.
- D-glucuronate [extracellular space] + proton [extracellular space] <=> D-glucuronate [cytosol] + proton [cytosol]. glucuronate transport in via proton symport, no gene assigned. MetaNetX MNXR2684.
- ATP [cytosol] + D-glucose [extracellular space] + Water [cytosol] => ADP [cytosol] + D-glucose [cytosol] + proton [cytosol] + hydrogenphosphate [cytosol]. D-glucose transport via ABC system (EC 3.6.3.17), encoded by SAG0045_RS0104435. MetaNetX MNXR93922.
- D-glucose [extracellular space] + Phosphoenolpyruvate [cytosol] => D-Glucose 6-phosphate [cytosol] + Pyruvate [cytosol]. D-glucose transport via PEP:Pyr PTS, encoded by (unknown gene and SAG0045_RS0101885 and unknown genes or (SAG0045_RS0104260 and SAG0045_RS0104260). MetaNetX MNXR93928.
- ATP [cytosol] + L-glutamine [extracellular space] + Water [cytosol] => ADP [cytosol] + L-glutamine [cytosol] + proton [cytosol] + hydrogenphosphate [cytosol]. L-glutamine transport via ABC system (EC 3.6.3.21), encoded by 1154803.3.2026_24.peg. MetaNetX MNXR2704.
- Galantamine Glucuronide [extracellular space] => Galantamine Glucuronide [cytosol]. transport of D-Glucuronate Galantamine Glucuronide, encoded by 1154803.3.681_58.peg.
- Galantamine [cytosol] => Galantamine [extracellular space]. beta-glucuronidase reaction product export Galantamine, no gene assigned.
- L-glutamate [extracellular space] + proton [extracellular space] <=> L-glutamate [cytosol] + proton [cytosol]. L-glutamate transport via proton symport, reversible, no gene assigned. MetaNetX MNXR31615.
- ATP [cytosol] + Glycyl-L-asparagine [extracellular space] + Water [cytosol] => ADP [cytosol] + Glycyl-L-asparagine [cytosol] + proton [cytosol] + hydrogenphosphate [cytosol]. Glycyl-L-asparagine transport via ABC system, encoded by SAG0045_RS0100390 or (SAG0045_RS0100380 or SAG0045_RS0101400) or (SAG0045_RS0100385 or SAG0045_RS0101405) or (SAG0045_RS0100370 or SAG0045_RS0102525). MetaNetX MNXR66738.
- ATP [cytosol] + Glycyl-L-aspartate [extracellular space] + Water [cytosol] => ADP [cytosol] + Glycyl-L-aspartate [cytosol] + proton [cytosol] + hydrogenphosphate [cytosol]. Glycyl-L-aspartate transport via ABC system, encoded by SAG0045_RS0100390 or (SAG0045_RS0100380 or SAG0045_RS0101400) or (SAG0045_RS0101405 or SAG0045_RS0100385) or (SAG0045_RS0100370 or SAG0045_RS0102525). MetaNetX MNXR66732.
- ATP [cytosol] + glycine betaine [extracellular space] + Water [cytosol] => ADP [cytosol] + glycine betaine [cytosol] + proton [cytosol] + hydrogenphosphate [cytosol]. Glycine betaine transport via ABC system, encoded by (SAG0045_RS0105775 and SAG0045_RS0105770 and SAG0045_RS0105770) or SAG0045_RS0107390 or SAG0045_RS0107385 or SAG0045_RS0105775. MetaNetX MNXR2744.
- glycine betaine [extracellular space] + proton [extracellular space] <=> glycine betaine [cytosol] + proton [cytosol]. Glycine betaine transport via proton symport, reversible, encoded by SAG0045_RS0102705. MetaNetX MNXR2745.
- Glycerol 3-phosphate [extracellular space] + proton [extracellular space] => Glycerol 3-phosphate [cytosol] + proton [cytosol]. glycerol-3-phosphate transport in via proton symport irreversible, encoded by SAG0045_RS0110085 or WP_000914221.1.
- ATP [cytosol] + Gly-Cys [extracellular space] + Water [cytosol] => ADP [cytosol] + Gly-Cys [cytosol] + proton [cytosol] + hydrogenphosphate [cytosol]. Gly-Cys ABC transporter, encoded by SAG0045_RS0100390 or (SAG0045_RS0101400 or SAG0045_RS0100380) or (SAG0045_RS0100385 or SAG0045_RS0101405) or (SAG0045_RS0102525 or SAG0045_RS0100370). MetaNetX MNXR29608.
- Glycerol [cytosol] <=> Glycerol [extracellular space]. Glycerol Transport via Channel, encoded by SAG0045_RS0100865 or SAG0045_RS0110740. MetaNetX MNXR100343.
- ATP [cytosol] + Glycyl-L-glutamine [extracellular space] + Water [cytosol] => ADP [cytosol] + Glycyl-L-glutamine [cytosol] + proton [cytosol] + hydrogenphosphate [cytosol]. Glycyl-L-glutamine transport via ABC system, encoded by SAG0045_RS0100390 or (SAG0045_RS0101400 or SAG0045_RS0100380) or (SAG0045_RS0100385 or SAG0045_RS0101405) or (SAG0045_RS0100370 or SAG0045_RS0102525). MetaNetX MNXR66739.
- ATP [cytosol] + Glycyl-L-glutamate [extracellular space] + Water [cytosol] => ADP [cytosol] + Glycyl-L-glutamate [cytosol] + proton [cytosol] + hydrogenphosphate [cytosol]. Glycyl-L-glutamate transport via ABC system, encoded by SAG0045_RS0100390 or (SAG0045_RS0101400 or SAG0045_RS0100380) or (SAG0045_RS0100385 or SAG0045_RS0101405) or (SAG0045_RS0100370 or SAG0045_RS0102525). MetaNetX MNXR66729.
- Glycylleucine [extracellular space] + proton [extracellular space] => Glycylleucine [cytosol] + proton [cytosol]. Transport of Glycylleucine by the Apical Pept1 Amino Acid Transporters, encoded by SAG0045_RS0100390 or (SAG0045_RS0101400 or SAG0045_RS0100380) or (SAG0045_RS0100385 or SAG0045_RS0101405) or (SAG0045_RS0100370 or SAG0045_RS0102525). MetaNetX MNXR100350.
- ATP [cytosol] + Glycyl-L-methionine [extracellular space] + Water [cytosol] => ADP [cytosol] + Glycyl-L-methionine [cytosol] + proton [cytosol] + hydrogenphosphate [cytosol]. Glycyl-L-methionine transport via ABC system, encoded by SAG0045_RS0100390 or (SAG0045_RS0100380 or SAG0045_RS0101400) or (SAG0045_RS0100385 or SAG0045_RS0101405) or (SAG0045_RS0100370 or SAG0045_RS0102525). MetaNetX MNXR66730.
- ATP [cytosol] + Glycylphenylalanine [extracellular space] + Water [cytosol] => ADP [cytosol] + Glycylphenylalanine [cytosol] + proton [cytosol] + hydrogenphosphate [cytosol]. Glycyl-L-phenylalanine transport via ABC system, encoded by SAG0045_RS0100390 or (SAG0045_RS0101400 or SAG0045_RS0100380) or (SAG0045_RS0101405 or SAG0045_RS0100385) or (SAG0045_RS0102525 or SAG0045_RS0100370). MetaNetX MNXR29610.
- ATP [cytosol] + Glycylproline [extracellular space] + Water [cytosol] => ADP [cytosol] + Glycylproline [cytosol] + proton [cytosol] + hydrogenphosphate [cytosol]. Glycyl-L-proline transport via ABC system, encoded by SAG0045_RS0100390 or (SAG0045_RS0101400 or SAG0045_RS0100380) or (SAG0045_RS0100385 or SAG0045_RS0101405) or (SAG0045_RS0100370 or SAG0045_RS0102525). MetaNetX MNXR27780.
- ATP [cytosol] + Glycyl-L-tyrosine [extracellular space] + Water [cytosol] => ADP [cytosol] + Glycyl-L-tyrosine [cytosol] + proton [cytosol] + hydrogenphosphate [cytosol]. Glycyl-L-tyrosine transport via ABC system, encoded by SAG0045_RS0100390 or (SAG0045_RS0100380 or SAG0045_RS0101400) or (SAG0045_RS0100385 or SAG0045_RS0101405) or (SAG0045_RS0102525 or SAG0045_RS0100370). MetaNetX MNXR29611.
- Gemfibrozil 1-O-Beta-Glucuronide [extracellular space] => Gemfibrozil 1-O-Beta-Glucuronide [cytosol]. transport of D-Glucuronate Gemfibrozil 1-O-Beta-Glucuronide, encoded by 1154803.3.681_58.peg.
- M3 Glucuronide [extracellular space] => M3 Glucuronide [cytosol]. transport of D-Glucuronate M3 Glucuronide, encoded by 1154803.3.681_58.peg.
- Gemfibrozil M3 (Benzoic Acid Metabolite) [cytosol] => Gemfibrozil M3 (Benzoic Acid Metabolite) [extracellular space]. beta-glucuronidase reaction product export Gemfibrozil M3 (Benzoic Acid Metabolite), no gene assigned.
- M2 Glucuronide [extracellular space] => M2 Glucuronide [cytosol]. transport of D-Glucuronate M2 Glucuronide, encoded by 1154803.3.681_58.peg.
- Gemfibrozil M2 (Benzyl Alcohol Metabolite) [cytosol] => Gemfibrozil M2 (Benzyl Alcohol Metabolite) [extracellular space]. beta-glucuronidase reaction product export Gemfibrozil M2 (Benzyl Alcohol Metabolite), no gene assigned.
- M1 Glucuronide [extracellular space] => M1 Glucuronide [cytosol]. transport of D-Glucuronate M1 Glucuronide, encoded by 1154803.3.681_58.peg.
- Gemfibrozil M1 (4-Ring Hydroxylated Metabolite) [cytosol] => Gemfibrozil M1 (4-Ring Hydroxylated Metabolite) [extracellular space]. beta-glucuronidase reaction product export Gemfibrozil M1 (4-Ring Hydroxylated Metabolite), no gene assigned.
- Gemfibrozil [cytosol] => Gemfibrozil [extracellular space]. beta-glucuronidase reaction product export Gemfibrozil, no gene assigned.
- glucuronide-thiomethyl-acetaminophen conjugate [extracellular space] => glucuronide-thiomethyl-acetaminophen conjugate [cytosol]. transport of D-Glucuronate glucuronide-thiomethyl-acetaminophen conjugate, encoded by 1154803.3.681_58.peg.
- Water [extracellular space] <=> Water [cytosol]. H2O Transport via Diffusion, no gene assigned. MetaNetX MNXR98641.
- ATP [cytosol] + Water [cytosol] + Protoheme [extracellular space] => ADP [cytosol] + proton [cytosol] + Protoheme [cytosol] + hydrogenphosphate [cytosol]. Heme transport via ABC system (EC 3.6.3.41), no gene assigned. MetaNetX MNXR76153.
- L-histidine [cytosol] <=> L-histidine [extracellular space]. Transport of L-Histidine by Y+ Transporter, encoded by 1154803.3.288_16.peg.
- 4-Amino-5-hydroxymethyl-2-methylpyrimidine [extracellular space] + ATP [cytosol] + Water [cytosol] => 4-Amino-5-hydroxymethyl-2-methylpyrimidine [cytosol] + ADP [cytosol] + proton [cytosol] + hydrogenphosphate [cytosol]. Hydroxymethylpyrimidine transport via ABC, encoded by 1154803.3.1332_26.peg or 1154803.3.1333_29.peg or 1154803.3.1334_28.peg.
- Hesperetin 3,7-Diglucuronide [extracellular space] => Hesperetin 3,7-Diglucuronide [cytosol]. transport of D-Glucuronate Hesperetin 3 7-Diglucuronide, encoded by 1154803.3.681_58.peg.
- Hesperetin 3-O-Glucuronide 7-Sulfate [extracellular space] => Hesperetin 3-O-Glucuronide 7-Sulfate [cytosol]. transport of D-Glucuronate Hesperetin 3-O-Glucuronide 7-Sulfate, encoded by 1154803.3.681_58.peg.
- Hesperetin 3-O-Sulfate [cytosol] => Hesperetin 3-O-Sulfate [extracellular space]. beta-glucuronidase reaction product export Hesperetin 3-O-Sulfate, no gene assigned.
- Hesperetin 7-O-Glucuronide 3-Sulfate [extracellular space] => Hesperetin 7-O-Glucuronide 3-Sulfate [cytosol]. transport of D-Glucuronate Hesperetin 7-O-Glucuronide 3-Sulfate, encoded by 1154803.3.681_58.peg.
- Hesperetin 7-O-Sulfate [cytosol] => Hesperetin 7-O-Sulfate [extracellular space]. beta-glucuronidase reaction product export Hesperetin 7-O-Sulfate, no gene assigned.
- Hesperetin [cytosol] => Hesperetin [extracellular space]. beta-glucuronidase reaction product export Hesperetin, no gene assigned.
- ibuprofen acyl glucuronide [extracellular space] => ibuprofen acyl glucuronide [cytosol]. transport of D-Glucuronate ibuprofen acyl glucuronide, encoded by 1154803.3.681_58.peg.
- ibuprofen-S [cytosol] => ibuprofen-S [extracellular space]. beta-glucuronidase reaction product export ibuprofen-S, no gene assigned.
- ATP [cytosol] + Water [cytosol] + L-isoleucine [extracellular space] => ADP [cytosol] + proton [cytosol] + L-isoleucine [cytosol] + hydrogenphosphate [cytosol]. L-isoleucine transport via ABC system, encoded by 1154803.3.1264_24.peg or 1154803.3.1265_25.peg or 1154803.3.1266_26.peg or 1154803.3.1267_23.peg or 1154803.3.1268_22.peg. MetaNetX MNXR3094.
- L-isoleucine [extracellular space] <=> L-isoleucine [cytosol]. Transport of L-Isoleucine  via Diffusion, encoded by 1154803.3.109_29.peg. MetaNetX MNXR100824.
- proton [extracellular space] + L-isoleucine [extracellular space] => proton [cytosol] + L-isoleucine [cytosol]. L isoleucine transport in via proton symport, encoded by SAG0045_RS0106800.
- L-isoleucine [extracellular space] + Sodium [extracellular space] => L-isoleucine [cytosol] + Sodium [cytosol]. Transport of L-Isoleucine  via Sodium Symport, encoded by 1154803.3.1319_27.peg or 1154803.3.595_27.peg or 1154803.3.596_27.peg. MetaNetX MNXR100823.
- Indomethacin Glucuronide [extracellular space] => Indomethacin Glucuronide [cytosol]. transport of D-Glucuronate Indomethacin Glucuronide, encoded by 1154803.3.681_58.peg.
- Indomethacin [cytosol] => Indomethacin [extracellular space]. beta-glucuronidase reaction product export Indomethacin, no gene assigned.
- Indanyl Glucuronide M1 [extracellular space] => Indanyl Glucuronide M1 [cytosol]. transport of D-Glucuronate Indanyl Glucuronide M1, encoded by 1154803.3.681_58.peg.
- Indinavir [cytosol] => Indinavir [extracellular space]. beta-glucuronidase reaction product export Indinavir, no gene assigned.
- Isosorbide 5-Mononitrate 2-Beta-D-Glucuronide [extracellular space] => Isosorbide 5-Mononitrate 2-Beta-D-Glucuronide [cytosol]. transport of D-Glucuronate Isosorbide 5-Mononitrate 2-Beta-D-Glucuronide, encoded by 1154803.3.681_58.peg.
- Isosorbide 5-Mononitrate [cytosol] => Isosorbide 5-Mononitrate [extracellular space]. beta-glucuronidase reaction product export Isosorbide 5-Mononitrate, no gene assigned.
- Ketoprofen Glucuronide [extracellular space] => Ketoprofen Glucuronide [cytosol]. transport of D-Glucuronate Ketoprofen Glucuronide, encoded by 1154803.3.681_58.peg.
- Ketoprofen (2-(3-Benzoylphenyl)Propionic Acid) [cytosol] => Ketoprofen (2-(3-Benzoylphenyl)Propionic Acid) [extracellular space]. beta-glucuronidase reaction product export Ketoprofen (2-(3-Benzoylphenyl)Propionic Acid), no gene assigned.
- ATP [cytosol] + Water [cytosol] + L-leucine [extracellular space] => ADP [cytosol] + proton [cytosol] + L-leucine [cytosol] + hydrogenphosphate [cytosol]. L-leucine transport via ABC system, encoded by 1154803.3.1264_24.peg or 1154803.3.1265_25.peg or 1154803.3.1266_26.peg or 1154803.3.1267_23.peg or 1154803.3.1268_22.peg. MetaNetX MNXR3222.
- proton [extracellular space] + L-leucine [extracellular space] <=> proton [cytosol] + L-leucine [cytosol]. L-leucine reversible transport via proton symport, encoded by SAG0045_RS0106800. MetaNetX MNXR3223.
- L-leucine [extracellular space] + Sodium [extracellular space] => L-leucine [cytosol] + Sodium [cytosol]. Transport of L-Leucine via Sodium Symport, encoded by 1154803.3.1319_27.peg or 1154803.3.595_27.peg or 1154803.3.596_27.peg. MetaNetX MNXR101056.
- Losartan-E3174/ losartan-M6 [cytosol] => Losartan-E3174/ losartan-M6 [extracellular space]. beta-glucuronidase reaction product export Losartan-E3174/ losartan-M6, no gene assigned.
- Losartan-N1-glucuronide [extracellular space] => Losartan-N1-glucuronide [cytosol]. transport of D-Glucuronate Losartan-N1-glucuronide, encoded by 1154803.3.681_58.peg.
- Losartan-M4 (glucuronide derivative) [extracellular space] => Losartan-M4 (glucuronide derivative) [cytosol]. transport of D-Glucuronate Losartan-M4 (glucuronide derivative), encoded by 1154803.3.681_58.peg.
- Losartan-N2-glucuronide / Losartan-M7 [extracellular space] => Losartan-N2-glucuronide / Losartan-M7 [cytosol]. transport of D-Glucuronate Losartan-N2-glucuronide / Losartan-M7, encoded by 1154803.3.681_58.peg.
- Losartan [cytosol] => Losartan [extracellular space]. beta-glucuronidase reaction product export Losartan, no gene assigned.
- proton [extracellular space] + L-lysine [extracellular space] <=> proton [cytosol] + L-lysine [cytosol]. L-lysine reversible transport via proton symport, encoded by 1154803.3.322_25.peg. MetaNetX MNXR3355.
- proton [extracellular space] + L-lactate [extracellular space] <=> proton [cytosol] + L-lactate [cytosol]. L-Lactate Reversible Transport via Proton Symport, no gene assigned. MetaNetX MNXR101277.
- ATP [cytosol] + Water [cytosol] + Maltohexaose [extracellular space] => ADP [cytosol] + proton [cytosol] + Maltohexaose [cytosol] + hydrogenphosphate [cytosol]. maltohexaose transport via ABC system, encoded by SAG0045_RS0110600 or SAG0045_RS0110595 or SAG0045_RS0110605. MetaNetX MNXR55687.
- ATP [cytosol] + Water [cytosol] + maltotriose [extracellular space] => ADP [cytosol] + proton [cytosol] + maltotriose [cytosol] + hydrogenphosphate [cytosol]. Maltotriose transport via ABC system (EC 3.6.3), encoded by SAG0045_RS0110605 and SAG0045_RS0110595 and unknown gene and SAG0045_RS0110600. MetaNetX MNXR55689.
- ATP [cytosol] + Water [cytosol] + Maltose [extracellular space] => ADP [cytosol] + proton [cytosol] + Maltose [cytosol] + hydrogenphosphate [cytosol]. maltose transport via ABC system (EC 3.6.3.19), encoded by SAG0045_RS0104435 or (SAG0045_RS0110605 and SAG0045_RS0110595 and SAG0045_RS0110600). MetaNetX MNXR3403.
- Maltose [extracellular space] + Phosphoenolpyruvate [cytosol] => Maltose 6-phosphate [cytosol] + Pyruvate [cytosol]. maltose transport via PEP:Pyr PTS, encoded by unknown gene and SAG0045_RS0101885 and SAG0045_RS0104260 and SAG0045_RS0104260. MetaNetX MNXR3404.
- D-Mannose [extracellular space] + Phosphoenolpyruvate [cytosol] => D-Mannose 6-phosphate [cytosol] + Pyruvate [cytosol]. D-mannose transport via PEP:Pyr PTS, encoded by (SAG0045_RS0106425 or SAG0045_RS0104315) or (SAG0045_RS0106420 and SAG0045_RS0106415 and SAG0045_RS0101885 and SAG0045_RS0106415 and unknown gene). MetaNetX MNXR3429.
- Midazolam-Glucuronide [extracellular space] => Midazolam-Glucuronide [cytosol]. transport of D-Glucuronate Midazolam-glucuronide, encoded by 1154803.3.681_58.peg.
- Midazolam Glucuronide [extracellular space] => Midazolam Glucuronide [cytosol]. transport of D-Glucuronate Midazolam Glucuronide, encoded by 1154803.3.681_58.peg.
- Midazolam [cytosol] => Midazolam [extracellular space]. beta-glucuronidase reaction product export Midazolam, no gene assigned.
- ATP [cytosol] + Water [cytosol] + L-methionyl-L-alanine [extracellular space] => ADP [cytosol] + proton [cytosol] + L-methionyl-L-alanine [cytosol] + hydrogenphosphate [cytosol]. L-methionyl-L-alanine transport via ABC system, encoded by SAG0045_RS0100390 or (SAG0045_RS0100380 or SAG0045_RS0101400) or (SAG0045_RS0100385 or SAG0045_RS0101405) or (SAG0045_RS0102525 or SAG0045_RS0100370). MetaNetX MNXR79907.
- ATP [cytosol] + Water [cytosol] + D-Methionine [extracellular space] => ADP [cytosol] + proton [cytosol] + D-Methionine [cytosol] + hydrogenphosphate [cytosol]. D-methionine transport via ABC system, encoded by (SAG0045_RS0102115 or SAG0045_RS0100925) and (SAG0045_RS0100910 or SAG0045_RS0102110 or QOR44_RS03705 or SAG0045_RS0102565) and unknown gene. MetaNetX MNXR3489.
- ATP [cytosol] + Water [cytosol] + L-Methionine Sulfoxide [extracellular space] => ADP [cytosol] + proton [cytosol] + L-Methionine Sulfoxide [cytosol] + hydrogenphosphate [cytosol]. L-methionine S-oxide transport via ABC system, encoded by (SAG0045_RS0100925 or SAG0045_RS0102115) and (SAG0045_RS0100910 or SAG0045_RS0102110 or QOR44_RS03705 or SAG0045_RS0102565) and unknown gene. MetaNetX MNXR3496.
- ATP [cytosol] + Water [cytosol] + L-methionine-R-sulfoxide [extracellular space] => ADP [cytosol] + proton [cytosol] + L-methionine-R-sulfoxide [cytosol] + hydrogenphosphate [cytosol]. L-methionine R-oxide transport via ABC system, encoded by (SAG0045_RS0102115 or SAG0045_RS0100925) and unknown gene and (SAG0045_RS0100910 or SAG0045_RS0102110 or QOR44_RS03705 or SAG0045_RS0102565). MetaNetX MNXR27805.
- ATP [cytosol] + Water [cytosol] + L-methionine [extracellular space] => ADP [cytosol] + proton [cytosol] + L-methionine [cytosol] + hydrogenphosphate [cytosol]. L-methionine transport via ABC system, encoded by 1154803.3.1315_28.peg or 1154803.3.1316_27.peg or 1154803.3.1317_26.peg or 1154803.3.1601_23.peg or 1154803.3.2071_23.peg or 1154803.3.394_25.peg or 1154803.3.395_24.peg or 1154803.3.487_25.peg. MetaNetX MNXR3503.
- Misonidazole Glucuronide [extracellular space] => Misonidazole Glucuronide [cytosol]. transport of D-Glucuronate Misonidazole Glucuronide, encoded by 1154803.3.681_58.peg.
- Misonidazole [cytosol] => Misonidazole [extracellular space]. beta-glucuronidase reaction product export Misonidazole, no gene assigned.
- Menaquinone 7 [extracellular space] => Menaquinone 7 [cytosol]. Menaquinone secretion (menaquinone 7), no gene assigned. MetaNetX MNXR80882.
- D-Mannitol [extracellular space] + Phosphoenolpyruvate [cytosol] => D-Mannitol 1-phosphate [cytosol] + Pyruvate [cytosol]. mannitol transport via PEP:Pyr PTS, encoded by unknown genes and SAG0045_RS0101885. MetaNetX MNXR38088.
- ATP [cytosol] + Water [cytosol] + Mn2+ [extracellular space] => ADP [cytosol] + proton [cytosol] + Mn2+ [cytosol] + hydrogenphosphate [cytosol]. manganese transport via ABC system (EC 3.6.3.35), encoded by SAG0045_RS0101330 and unknown gene and SAG0045_RS0101335 and SAG0045_RS0101325. MetaNetX MNXR19986.
- proton [extracellular space] + Mn2+ [extracellular space] => proton [cytosol] + Mn2+ [cytosol]. manganese transport in via proton symport, encoded by SAG0045_RS0109560. MetaNetX MNXR69476.
- Morphine 3-Glucuronide [extracellular space] => Morphine 3-Glucuronide [cytosol]. transport of D-Glucuronate Morphine 3-Glucuronide, encoded by 1154803.3.681_58.peg.
- Morphine 6-Glucuronide [extracellular space] => Morphine 6-Glucuronide [cytosol]. transport of D-Glucuronate Morphine 6-Glucuronide, encoded by 1154803.3.681_58.peg.
- Morphine [cytosol] => Morphine [extracellular space]. beta-glucuronidase reaction product export Morphine, no gene assigned.
- Metronidazole Beta-D-Glucuronide [extracellular space] => Metronidazole Beta-D-Glucuronide [cytosol]. transport of D-Glucuronate Metronidazole Beta-D-Glucuronide, encoded by 1154803.3.681_58.peg.
- Metronidazole [cytosol] => Metronidazole [extracellular space]. beta-glucuronidase reaction product export Metronidazole, no gene assigned.
- ATP [cytosol] + Water [cytosol] + Nicotinate [extracellular space] => ADP [cytosol] + proton [cytosol] + Nicotinate [cytosol] + hydrogenphosphate [cytosol]. Nicotinic acid transport in via ABC transporter, encoded by 1154803.3.1287.peg.
- proton [extracellular space] + Sodium [cytosol] <=> proton [cytosol] + Sodium [extracellular space]. Sodium Proton Antiporter (H:Na Is 1:1), encoded by SAG0045_RS0100585 or (SAG0045_RS0100585 and unknown gene). MetaNetX MNXR101803.
- Ammonium [extracellular space] <=> Ammonium [cytosol]. Transport of Ammonium ion (EC 3.2.1.18), no gene assigned. MetaNetX MNXR82602.

Subsystem: Transport, extracellular